Miscellaneous in Campylobacter coli 202 04
Subsystem of AGORA2 Campylobacter coli 202 04, a genome-scale metabolic model of Campylobacter coli 202 04, version 2.01. It holds 11 reactions and 16 genes.

1. ADP:alpha-D-aldose-1-phosphate adenylyltransferase
   ADP + beta-L-Aldose 1-phosphate ⇌ ADP-aldose + phosphate  (cytosol)
   Genes: FOC43_RS08125

2. Amide hydrolase
   Amide + H2O ⇌ R total + Ammonium  (cytosol)
   Genes: CCO69_RS01115

3. cyclic 2,3-diphosphoglycerate synthase
   2,3-bisphosphonato-D-glycerate(5-) + ATP + H+ ⇌ ADP + Cyclic 2,3-bisphospho-D-glycerate + phosphate  (cytosol)
   Genes: CCO69_RS07720

4. D-Glyceraldehyde 3-phosphate phosphatase
   L-arginine + Glyceraldehyde 3-phosphate ⇌ H+ + L-N2-(2-Carboxyethyl)arginine + phosphate  (cytosol)
   Genes: murA or CCO69_RS01215

5. Carboxylic Acid Dissociation, EC 4.2.1.1
   CO2 + H2O ⇌ H+ + Bicarbonate  (cytosol)
   Genes: WP_002822733.1 or WP_050560300.1 or CCO69_RS04870

6. Aminoacyl-tRNA Aminoacylhydrolase, EC 3.1.1.29
   N-Substituted-Aminoacyl-tRNA + H2O → N-Substituted-Amino-Acid + tRNA  (cytosol)
   Genes: CCO69_RS08010

7. alcohol:NAD+ oxidoreductase
   2-Hydroxymethylnaphthalene + NAD+ ⇌ 2-Naphthaldehyde + H+ + NADH  (cytosol)
   Genes: WP_002823269.1 or CCO69_RS04310

8. alcohol:NAD+ oxidoreductase
   1-Hydroxymethylnaphthalene + NAD+ ⇌ 1-Naphthaldehyde + H+ + NADH  (cytosol)
   Genes: WP_002823269.1 or CCO69_RS04310

9. primary_alcohol:NAD+ oxidoreductase
   Primary alcohol + NAD+ ⇌ Aldehyde + H+ + NADH  (cytosol)
   Genes: CCO69_RS04310 or WP_002823269.1

10. Peroxidase (Multiple Substrates), EC 1.11.1.21, 1.11.1.6, 1.11.1.7
   Hydrogen peroxide + methanol → formaldehyde + 2 H2O  (cytosol)
   Genes: (CCO69_RS01535 or WP_002798038.1 or CCO69_RS08180 or WP_002823064.1) or FOC43_RS05790

11. Secondary_alcohol:NAD+ oxidoreductase
   Secondary alcohol + NAD+ ⇌ H+ + Ketone + NADH  (cytosol)
   Genes: WP_002823269.1 or CCO69_RS04310

Genes: FOC43_RS08125, CCO69_RS01115, CCO69_RS07720, murA, CCO69_RS01215, WP_002822733.1, WP_050560300.1, CCO69_RS04870, CCO69_RS08010, WP_002823269.1, CCO69_RS04310, CCO69_RS01535, WP_002798038.1, CCO69_RS08180, WP_002823064.1, FOC43_RS05790